blankName (saracardoso/Metabolic_Models): Riboflavin metabolism
Organism: Homo sapiens
6 reactions and 13 genes.

1. MAR06509, EC 3.6.1.9, 3.6.1.18
   FAD + H2O → AMP + FMN + 2 H+  (cytosol)
   Genes: ENPP3 or ENPP1
   Evidence: PMID 11579996, 11946484, 1315502, 5636362, 8881717, 9211338

2. MAR06507, EC 3.1.3.2
   FMN + H2O → Pi + riboflavin  (cytosol)
   Genes: ACP3 or ACP5 or ACP4 or ACP1 or PXYLP1 or ACP6 or ACP7
   Evidence: PMID 12623014, 14630025 Closed in the default model.

3. MAR06506, EC 2.7.1.26
   ATP + riboflavin → ADP + FMN + H+  (cytosol)
   Genes: RFK
   Evidence: PMID 12623014, 14630025

4. MAR06508, EC 2.7.7.2
   ATP + FMN + H+ → FAD + PPi  (cytosol)
   Genes: FLAD1 or LENEP
   Evidence: PMID 16643857, 2157358, 6298797

5. MAR06510, EC 1.5.1.38
   FAD + H+ + NADH → FADH2 + NAD+  (cytosol)
   Evidence: PMID 10620517 Closed in the default model.

6. MAR06511, EC 1.5.1.30
   FAD + H+ + NADPH → FADH2 + NADP+  (cytosol)
   Genes: BLVRB
   Evidence: PMID 10620517

Genes: RFK, ACP3, ACP5, ACP4, ACP1, PXYLP1, ACP6, ACP7, FLAD1, LENEP, ENPP3, ENPP1, BLVRB